Lactobacillus acetotolerans strain BM-LA14527 (Tjmoutinho/Lactobacillus), a genome-scale metabolic model of Lactobacillus acetotolerans: subsystems with one or two reactions
The model file names no subsystems; reactions are grouped by the subsystem or pathway that their identifiers have in BiGG, VMH, KEGG or MetaCyc, so a group may be only a fragment of its pathway.

Methane metabolism
- ATP + D-fructose-6-phosphate ⇌ ADP + H+ + D-fructose-1,6-bisphosphate in the cytosol. ATP:D-fructose-6-phosphate 1-phosphotransferase (EC 2.7.1.11), encoded by 1600_._6_._peg_._507 or (1600_._6_._peg_._216 or 1600_._6_._peg_._217).
- D-fructose-1,6-bisphosphate ⇌ Glycerone-phosphate + Glyceraldehyde3-phosphate in the cytosol. D-fructose-1,6-bisphosphate D-glyceraldehyde-3-phosphate-lyase (glycerone-phosphate-forming) (EC 4.1.2.13), encoded by 1600_._6_._peg_._1372.

(aminomethyl)phosphonate degradation
- H2O + PPi → 2 Phosphate + H+ in the cytosol. diphosphate phosphohydrolase (EC 3.6.1.1), encoded by 1600_._6_._peg_._546.

Vitamin B6 metabolism
- H2O + NAD + D-Erythrose4-phosphate → NADH + 2 H+ + 4-Phosphoerythronate in the cytosol. D-erythrose 4-phosphate:NAD+ oxidoreductase (EC 1.2.1.72), encoded by 1600_._6_._peg_._458.
- L-Glutamine + Glyceraldehyde3-phosphate + D-Ribulose5-phosphate → 3 H2O + Phosphate + Pyridoxal phosphate + L-Glutamate + H+ in the cytosol. Pyridoxal 5-phosphate synthase, no gene assigned.

beta-Alanine metabolism
- H2O + N-Acetyl-beta-alanine ⇌ Acetate + beta-Alanine in the cytosol. N-Acetyl-beta-alanine amidohydrolase (EC 3.5.1.21), encoded by 1600_._6_._peg_._777.

Phosphonate and phosphinate metabolism
- CTP + Ciliatine ⇌ PPi + H+ + CMPciliatine in the cytosol. CTP:ethanolamine-phosphate cytidylyltransferase (EC 2.7.7.14), encoded by 1600_._6_._peg_._1343.

Taurine and hypotaurine metabolism
- ATP + Acetate ⇌ ADP + Acetylphosphate in the cytosol. ATP:acetate phosphotransferase (EC 2.7.2.1, 2.7.2.15), encoded by 1600_._6_._peg_._706.
- Phosphate + Acetyl-CoA ⇌ CoA + Acetylphosphate in the cytosol. acetyl-CoA:phosphate acetyltransferase (EC 2.3.1.8), encoded by 1600_._6_._peg_._465.

pyruvate fermentation to opines
- H2O + NAD + beta-Alanopine ⇌ NADH + Pyruvate + H+ + beta-Alanine in the cytosol. N-(D-1-carboxyethyl)-beta-alanine:NAD+ oxidoreductase (beta-alanine-forming) (EC 1.5.1.26), encoded by 1600_._6_._peg_._924.

Phenylalanine metabolism
- NAD + CoA + Acetaldehyde ⇌ NADH + Acetyl-CoA + H+ in the cytosol. acetaldehyde:NAD+ oxidoreductase (CoA-acetylating) (EC 1.2.1.10), encoded by 1600_._6_._peg_._721.

Fatty Acid Degradation
- 2 Acetyl-CoA ⇌ CoA + Acetoacetyl-CoA in the cytosol. Acetyl-CoA:acetyl-CoA C-acetyltransferase (EC 2.3.1.9), encoded by 1600_._6_._peg_._1469 or 1600_._6_._peg_._1469.
- NAD + 1-Alcohol ⇌ NADH + H+ + RCHO in the cytosol. primary_alcohol:NAD+ oxidoreductase (EC 1.1.1.1, 1.1.1.71), encoded by 1600_._6_._peg_._721.

poly(ribitol phosphate) wall teichoic acid biosynthesis I (B. subtilis)
- UDP-N-acetyl-D-mannosamine + Undecaprenyl diphospho N-acetyl-glucosamine ⇌ UDP + N-Acetyl-beta-D-mannosaminyl-1,4-N-acetyl-D- glucosaminyldiphosphoundecaprenol in the cytosol. UDP-N-acetyl-D-mannosamine:N-acetyl-beta-D-glucosaminyldiphosphoundecaprenol beta-1,4-N-acetylmannosaminyltransferase (EC 2.4.1.187), encoded by 1600_._6_._peg_._1307.

Steroid biosynthesis
- S-Adenosyl-L-methionine + Cycloartenol ⇌ S-Adenosyl-homocysteine + H+ + 24-Methylenecycloartanol in the cytosol. rxn07312 (EC 2.1.1.41), encoded by 1600_._6_._peg_._925.
- S-Adenosyl-L-methionine + Zymosterol ⇌ S-Adenosyl-homocysteine + H+ + Fecosterol in the cytosol. S-Adenosyl-L-methionine:zymosterol C-methyltransferase (EC 2.1.1.41), encoded by 1600_._6_._peg_._925.

Sphingolipid metabolism
- H2O + Sphingomyelin ⇌ H+ + Ceramide + Phosphocholine in the cytosol. Sphingomyelin cholinephosphohydrolase (EC 3.1.4.12), encoded by 1600_._6_._peg_._504.

fructan biosynthesis
- 2 Sucrose ⇌ D-Glucose + 1F-beta-D-Fructosylsucrose in the cytosol. sucrose:sucrose 1'-beta-D-fructosyltransferase (EC 2.4.1.99), encoded by 1600_._6_._peg_._1429.

citrate lyase activation
- ATP + Dephospho-CoA ⇌ Adenine + 2'-(5''-triphosphoribosyl)-3'-dephospho-CoA in the cytosol. ATP:3'-dephospho-CoA 5-triphosphoribosyltransferase (EC 2.4.2.52, 2.7.8.25), encoded by 1600_._6_._peg_._956.

Clavulanic acid biosynthesis
- L-Arginine + Glyceraldehyde3-phosphate ⇌ Phosphate + H+ + L-N2-(2-Carboxyethyl)arginine in the cytosol. rxn03762 (EC 2.5.1.66), encoded by 1600_._6_._peg_._634.

Riboflavin metabolism
- ATP + Riboflavin ⇌ ADP + FMN + H+ in the cytosol. ATP:riboflavin 5'-phosphotransferase (EC 2.7.1.26), encoded by 1600_._6_._peg_._852 and 1600_._6_._peg_._852.
- ATP + FMN → PPi + FAD in the cytosol. ATP:FMN adenylyltransferase (EC 2.7.7.2), encoded by 1600_._6_._peg_._852 and 1600_._6_._peg_._852.

Carbon fixation in photosynthetic organisms
- Sedoheptulose 1,7-bisphosphate ⇌ Glycerone-phosphate + D-Erythrose4-phosphate in the cytosol. Sedoheptulose 1,7-bisphosphate D-glyceraldehyde-3-phosphate-lyase (EC 4.1.2.-, 4.1.2.13), encoded by 1600_._6_._peg_._1372.
- Phosphate + D-fructose-6-phosphate → H2O + Acetylphosphate + D-Erythrose4-phosphate in the cytosol. D-fructose-6-phosphate D-erythrose-4-phosphate-lyase (adding phosphate; acetyl-phosphate-forming) (EC 4.1.2.22), encoded by 1600_._6_._peg_._1486 or 1600_._6_._peg_._1487.

Synthesis and degradation of ketone bodies
- H2O + Acetyl-CoA + Acetoacetyl-CoA → CoA + H+ + HMG-CoA in the cytosol. acetyl-CoA:acetoacetyl-CoA C-acetyltransferase (thioester-hydrolysing, carboxymethyl-forming) (EC 2.3.3.10, 4.1.3.5), encoded by 1600_._6_._peg_._1467.

Ether lipid metabolism
- CMP + 2 H+ + Plasmenylethanolamine ⇌ CDPethanolamine + 1-Alkenyl-2-acylglycerol in the cytosol. rxn07261 (EC 2.7.8.1), encoded by 1600_._6_._peg_._17.
- CDPethanolamine + 1-Alkyl-2-acylglycerol ⇌ CMP + 2 H+ + 1-Alkyl-2-acylglycerophosphoethanolamine in the cytosol. CDPethanolamine:1-alkyl-2-acylglycerol ethanolaminephosphotransferase (EC 2.7.8.1), encoded by 1600_._6_._peg_._17.

Lysine degradation
- 2-Oxo-6-aminocaproate → H2O + H+ + delta1-Piperideine-2-carboxylate in the cytosol. 6-Amino-2-oxohexanoate cyclation, no gene assigned.
- H2O + NADP + Lysopine ⇌ NADPH + Pyruvate + L-Lysine + H+ in the cytosol. N2-(D-1-carboxylethyl)-L-lysine:NADP+ oxidoreductase (L-lysine-forming) (EC 1.5.1.16), encoded by 1600_._6_._peg_._890.

Flavone and flavonol biosynthesis
- S-Adenosyl-L-methionine + Apigenin ⇌ S-Adenosyl-homocysteine + H+ + Acacetin in the cytosol. S-Adenosyl-L-methionine:5,7,4'-trihydroxyflavone 4'-O-methyltransferase (EC 2.1.1.75), encoded by 1600_._6_._peg_._325.

Butanoate metabolism
- ACTN ⇌ (S)-Acetoin in the cytosol. (R)-Acetoin racemase (EC 5.1.2.4), encoded by 1600_._6_._peg_._364.

Streptomycin biosynthesis
- ATP + Streptomycin ⇌ ADP + Streptomycin 6-phosphate in the cytosol. ATP:streptomycin 6-phosphotransferase (EC 2.7.1.72), encoded by 1600_._6_._peg_._216 or 1600_._6_._peg_._217.

rubber biosynthesis
- Isopentenyldiphosphate + Farnesyldiphosphate → PPi + H+ + trans,trans,cis-Geranylgeranyl diphosphate in the cytosol. Farnesyl diphosphate:Isopentenyl diphosphate farnesyl cistransferase (EC 2.5.1.-), encoded by 1600_._6_._peg_._864.

Nitrogen metabolism
- H2O + NADP + Nitrite ⇌ NADPH + H+ + Nitrate in the cytosol. nitrite:NADP+ oxidoreductase (EC 1.7.1.2, 1.7.1.3), encoded by 1600_._6_._peg_._1186.

sophoraflavanone G biosynthesis
- DMAPP + Leachianone G ⇌ PPi + H+ + Sophoraflavanone G in the cytosol. dimethylallyl-diphosphate:leachianone-G 2''-dimethylallyltransferase (EC 2.5.1.71), encoded by 1600_._6_._peg_._124.

Naphthalene degradation
- NAD + (2-Naphthyl)methanol ⇌ NADH + H+ + 2-Naphthaldehyde in the cytosol. (2-naphthyl)methanol:NAD+ oxidoreductase (EC 1.1.1.1), encoded by 1600_._6_._peg_._721.
- NAD + 1-Naphthalenemethanol ⇌ NADH + H+ + 1-Naphthaldehyde in the cytosol. 1-hydroxymethylnaphthalene:NAD+ oxidoreductase (EC 1.1.1.1), encoded by 1600_._6_._peg_._721.

heterolactic fermentation
- NAD + 6-Phospho-D-gluconate ⇌ NADH + CO2 + D-Ribulose5-phosphate in the cytosol. rxn11040 (EC 1.1.1.343, 1.1.1.44), encoded by 1600_._6_._peg_._227.

ATP biosynthesis
- ADP [cytosol] + Phosphate [cytosol] + 4 H+ [extracellular] ⇌ H2O [cytosol] + ATP [cytosol] + 3 H+ [cytosol]. F(1)-ATPase (EC 3.6.3.14, 7.1.2.2), encoded by 1600_._6_._peg_._960 and 1600_._6_._peg_._961 and 1600_._6_._peg_._962 and 1600_._6_._peg_._963 and 1600_._6_._peg_._964.

D-Alanine metabolism
- L-Alanine ⇌ D-Alanine in the cytosol. alanine racemase (EC 5.1.1.1), encoded by 1600_._6_._peg_._269 or 1600_._6_._peg_._1238.
- ATP + 2 D-Alanine → ADP + Phosphate + H+ + Ala-Ala in the cytosol. D-AlanineD-Alanine ligase (ADP-forming) (EC 6.3.2.4), no gene assigned.

Citrate cycle (TCA cycle)
- L-Malate ⇌ H2O + Fumarate in the cytosol. (S)-malate hydro-lyase (fumarate-forming) (EC 4.2.1.2), encoded by 1600_._6_._peg_._1091.

Lipopolysaccharide biosynthesis
- CTP + KDO → PPi + H+ + CMP-KDO in the cytosol. CTP:3-deoxy-D-manno-octulosonate cytidylyltransferase (EC 2.7.7.38), encoded by 1600_._6_._peg_._863.

superpathway of methylglyoxal degradation
- D-Lactate + Ubiquinone-8 → Pyruvate + Ubiquinol-8 in the cytosol. D-lactate dehydrogenase (EC 1.1.-.-, 1.1.2.4, 1.1.5.-), encoded by 1600_._6_._peg_._1391 or 1600_._6_._peg_._1392 or 1600_._6_._peg_._76 or 1600_._6_._peg_._884.

dibenzothiophene desulfurization
- H2O + 2'-Hydroxybiphenyl-2-sulfinate ⇌ Sulfite + 2-Biphenylol in the cytosol. 2'-hydroxybiphenyl-2-sulfinate sulfohydrolase (EC 3.13.1.3), encoded by 1600_._6_._peg_._415.

Carotenoid biosynthesis
- Violaxanthin ⇌ Neoxanthin in the cytosol. violaxanthin-neoxanthin isomerase (epoxide-opening) (EC 5.3.99.9), encoded by 1600_._6_._peg_._1286 or 1600_._6_._peg_._747.
- 9'-cis-Neoxanthin ⇌ 9-cis-Violaxanthin in the cytosol. violaxanthin-neoxanthin isomerase (epoxide-opening) (EC 5.3.99.9), encoded by 1600_._6_._peg_._1286 or 1600_._6_._peg_._747.

Cyanoamino acid metabolism
- (Z)-Phenylacetaldehyde oxime ⇌ H2O + Benzyl cyanide in the cytosol. (Z)-phenylacetaldehyde-oxime hydro-lyase (EC 4.99.1.7), encoded by 1600_._6_._peg_._269.

Metabolism of xenobiotics by cytochrome P450
- NADH + H+ + Chloral hydrate ⇌ H2O + NAD + Trichloroethanol in the cytosol. Trichloroethanol:NAD+ oxidoreductase (EC 1.1.1.1), encoded by 1600_._6_._peg_._721.

Glycerolipid metabolism
- ATP + Glycerol ⇌ ADP + H+ + Glycerol-3-phosphate in the cytosol. ATP:glycerol 3-phosphotransferase (EC 2.7.1.30), encoded by 1600_._6_._peg_._401.
- NAD + Glycerol ⇌ NADH + H+ + D-Glyceraldehyde in the cytosol. Glycerol:NAD+ oxidoreductase (EC 1.1.1.-, 1.1.1.1, 1.1.1.21), encoded by 1600_._6_._peg_._721.

Ascorbate and aldarate metabolism
- Phosphate + H+ + GDP-L-galactose ⇌ GDP + L-Galactose 1-phosphate in the cytosol. rxn07493 (EC 2.7.7.-, 2.7.7.69), encoded by 1600_._6_._peg_._524.

Glycosphingolipid biosynthesis - ganglio series
- CMP-N-acetylneuraminate + GM3 ⇌ CMP + H+ + GD3 in the cytosol. CMP-N-acetylneuraminate:alpha-N-acetylneuraminyl-2,3-beta-D-galactoside alpha-2,8-N-acetylneuraminyltransferase (EC 2.4.99.8), encoded by 1600_._6_._peg_._377.

Benzoate degradation
- H+ + 4-Carboxymuconolactone → CO2 + 3-oxoadipate-enol-lactone in the cytosol. 4-Carboxymuconolactone carboxy-lyase (EC 4.1.1.44), encoded by 1600_._6_._peg_._108 or 1600_._6_._peg_._410.
- H2O + NADP + CO2 + Quinol → NADPH + O2 + 2 H+ + 4-Hydroxybenzoate in the cytosol. 4-hydroxybenzoate,NADPH:oxygen oxidoreductase (1-hydroxylating, decarboxylating) (EC 1.14.13.64), no gene assigned.

Drug metabolism - other enzymes
- H2O + H+ + 5'-Deoxy-5-fluorocytidine ⇌ NH3 + Doxifluridine in the cytosol. 5'-deoxy-5-fluorocytidine aminohydrolase (EC 3.5.4.5), encoded by 1600_._6_._peg_._380.

C5-Branched dibasic acid metabolism
- CO2 + 2-Oxobutyrate ⇌ H+ + Methyloxaloacetate in the cytosol. methyloxaloacetate carboxy-lyase (2-oxobutanoate-forming) (EC 4.1.1.3), encoded by 1600_._6_._peg_._583.

Tyrosine metabolism
- O2 + 2 p-hydroxyphenylpyruvate ⇌ 2 CO2 + 2 4-Hydroxyphenylacetate in the cytosol. 4-Hydroxyphenylpyruvate:oxygen oxidoreductase (decarboxylating) (EC 1.2.3.13), encoded by 1600_._6_._peg_._228 or 1600_._6_._peg_._229.
- NAD + 3,4-Dihydroxyphenylethyleneglycol ⇌ NADH + H+ + 3,4-Dihydroxymandelaldehyde in the cytosol. 3,4-Dihydroxyphenylethyleneglycol:NAD+ oxidoreductase (EC 1.1.1.1), encoded by 1600_._6_._peg_._721.

sedoheptulose bisphosphate bypass
- ATP + Sedoheptulose7-phosphate ⇌ ADP + H+ + Sedoheptulose 1,7-bisphosphate in the cytosol. ATP:Sedoheptulose 7-phosphate 1-phosphotransferase (EC 2.7.1.11), encoded by 1600_._6_._peg_._507 or (1600_._6_._peg_._216 or 1600_._6_._peg_._217).

pentose phosphate pathway (oxidative branch) I
- NADP + D-glucose-6-phosphate ⇌ NADPH + H+ + 6-phospho-D-glucono-1-5-lactone in the cytosol. D-glucose-6-phosphate:NADP+ 1-oxidoreductase (EC 1.1.1.363, 1.1.1.49), encoded by 1600_._6_._peg_._169.

Folate biosynthesis
- ATP + L-Glutamate + Dihydropteroate → ADP + Phosphate + H+ + Dihydrofolate in the cytosol. 7,8-dihydropteroate:L-glutamate ligase (ADP-forming) (EC 6.3.2.12, 6.3.2.17), encoded by 1600_._6_._peg_._5 and 1600_._6_._peg_._5.
- ATP + L-Glutamate + Tetrahydrofolate → ADP + Phosphate + H+ + THF-L-glutamate in the cytosol. Tetrahydrofolate:L-glutamate gamma-ligase (ADP-forming) (EC 6.3.2.17), encoded by 1600_._6_._peg_._5 and 1600_._6_._peg_._5.

superpathway of pentose and pentitol degradation
- D-Arabinonate ⇌ H2O + 2-Dehydro-3-deoxy-D-xylonate in the cytosol. D-Arabinonate hydro-lyase (EC 4.2.1.5), encoded by 1600_._6_._peg_._1445.

enterobacterial common antigen biosynthesis
- UDP-N-acetylglucosamine + Undecaprenylphosphate → UMP + Undecaprenyl diphospho N-acetyl-glucosamine in the cytosol. UDP-N-acetyl-D-glucosamine:undecaprenyl-phosphate N-acetyl-D-glucosamine phosphotransferase (EC 2.7.8.33), no gene assigned.

glycine betaine biosynthesis IV (from glycine)
- S-Adenosyl-homocysteine + H+ + BET → S-Adenosyl-L-methionine + Dimethylglycine in the cytosol. S-adenosyl-L-methionine:N,N-dimethylglycine N-methyltransferase (EC 2.1.1.-, 2.1.1.157, 2.1.1.161), no gene assigned.
- S-Adenosyl-homocysteine + H+ + Dimethylglycine → S-Adenosyl-L-methionine + Sarcosine in the cytosol. S-adenosyl-L-methionine:sarcosine N-methyltransferase (EC 2.1.1.-, 2.1.1.156, 2.1.1.157), no gene assigned.

L-isoleucine degradation I
- NAD + CoA + 3MOP → NADH + CO2 + 2-Methylbutyryl-CoA in the cytosol. (S)-3-methyl-2-oxopentanoate:NAD+ 2-oxidoreductase (CoA-methylbutanoylating) (EC 1.2.1.-, 1.2.1.25), no gene assigned.

Valine, leucine and isoleucine biosynthesis
- H2O + NAD + L-Isoleucine → NADH + NH3 + H+ + 3MOP in the cytosol. L-Isoleucine:NAD+ oxidoreductase(deaminating) (EC 1.4.1.9), no gene assigned.

L-leucine degradation I
- NAD + CoA + 4MOP → NADH + CO2 + Isovaleryl-CoA in the cytosol. 4-methyl-2-oxopentanoate:NAD+ oxidoreductase (CoA-mehtylpropanoylating) (EC 1.2.1.25), no gene assigned.

superpathway of chorismate metabolism
- 1-4-Dihydroxy-2-naphthoate + Farnesylfarnesylgeraniol → CO2 + PPi + 2-Demethylmenaquinol 8 in the cytosol. 1,4-dihydroxy-2-naphthoate octaprenyltransferase (EC 2.5.1.74), no gene assigned.